Aminoacyl-tRNA biosynthesis - Escherichia coli O78:H11:K80 H10407 (ETEC)
KEGG pathway elh00970
Organism: Escherichia coli O78:H11:K80 H10407 (ETEC) (Prokaryotes > Bacteria > Enterobacteria > Escherichia)
The steps and any description are KEGG's general ones. This genome's genes are matched to them by orthology.
Class: Genetic Information Processing > Translation

[Reactions]
  L-Tyrosine => L-Tyrosyl-tRNA(Tyr). ATP + L-Tyrosine + tRNA(Tyr) <=> AMP + Diphosphate + L-Tyrosyl-tRNA(Tyr) (R02918, EC 6.1.1.1). Catalysed by tyrosyl-tRNA synthetase: ETEC_1672.
  L-Alanine => L-Alanyl-tRNA. ATP + L-Alanine + tRNA(Ala) <=> AMP + Diphosphate + L-Alanyl-tRNA (R03038, EC 6.1.1.7). Catalysed by alanyl-tRNA synthetase: ETEC_2888.
  L-Arginine => L-Arginyl-tRNA(Arg). ATP + L-Arginine + tRNA(Arg) <=> AMP + Diphosphate + L-Arginyl-tRNA(Arg) (R03646, EC 6.1.1.19). Catalysed by arginyl-tRNA synthetase: ETEC_1909.
  L-Asparagine => L-Asparaginyl-tRNA(Asn). ATP + L-Asparagine + tRNA(Asn) <=> AMP + Diphosphate + L-Asparaginyl-tRNA(Asn) (R03648, EC 6.1.1.22). Catalysed by asparaginyl-tRNA synthetase: ETEC_0998.
  L-Cysteine => L-Cysteinyl-tRNA(Cys). ATP + L-Cysteine + tRNA(Cys) <=> AMP + Diphosphate + L-Cysteinyl-tRNA(Cys) (R03650, EC 6.1.1.16). Catalysed by cysteinyl-tRNA synthetase: cysS (ETEC_0578).
  L-Glutamine => Glutaminyl-tRNA. ATP + L-Glutamine + tRNA(Gln) <=> AMP + Diphosphate + Glutaminyl-tRNA (R03652, EC 6.1.1.18). Catalysed by glutaminyl-tRNA synthetase: ETEC_0697.
  Glycine => Glycyl-tRNA(Gly). ATP + Glycine + tRNA(Gly) <=> AMP + Diphosphate + Glycyl-tRNA(Gly) (R03654, EC 6.1.1.14). Catalysed by glycyl-tRNA synthetase alpha chain: ETEC_3804; glycyl-tRNA synthetase beta chain: ETEC_3803.
  L-Histidine => L-Histidyl-tRNA(His). ATP + L-Histidine + tRNA(His) <=> AMP + Diphosphate + L-Histidyl-tRNA(His) (R03655, EC 6.1.1.21). Catalysed by histidyl-tRNA synthetase: ETEC_2671.
  L-Isoleucine => L-Isoleucyl-tRNA(Ile). ATP + L-Isoleucine + tRNA(Ile) <=> AMP + Diphosphate + L-Isoleucyl-tRNA(Ile) (R03656, EC 6.1.1.5). Catalysed by isoleucyl-tRNA synthetase: ileS (ETEC_0026).
  L-Leucine => L-Leucyl-tRNA. ATP + L-Leucine + tRNA(Leu) <=> AMP + Diphosphate + L-Leucyl-tRNA (R03657, EC 6.1.1.4). Catalysed by leucyl-tRNA synthetase: ETEC_0670.
  L-Lysine => L-Lysyl-tRNA. ATP + L-Lysine + tRNA(Lys) <=> AMP + Diphosphate + L-Lysyl-tRNA (R03658, EC 6.1.1.6). Catalysed by lysyl-tRNA synthetase, class II: ETEC_4440, ETEC_3083.
  L-Methionine => L-Methionyl-tRNA. ATP + L-Methionine + tRNA(Met) <=> AMP + Diphosphate + L-Methionyl-tRNA (R03659, EC 6.1.1.10). Catalysed by methionyl-tRNA synthetase: ETEC_2252.
  L-Methionyl-tRNA + 10-Formyltetrahydrofolate <=> Tetrahydrofolate + N-Formylmethionyl-tRNA (R03940, EC 2.1.2.9). Catalysed by methionyl-tRNA formyltransferase: ETEC_3539.
  L-Phenylalanine => L-Phenylalanyl-tRNA(Phe). ATP + L-Phenylalanine + tRNA(Phe) <=> AMP + Diphosphate + L-Phenylalanyl-tRNA(Phe) (R03660, EC 6.1.1.20). Catalysed by phenylalanyl-tRNA synthetase alpha chain: ETEC_1747; phenylalanyl-tRNA synthetase beta chain: ETEC_1746.
  L-Proline => L-Prolyl-tRNA(Pro). ATP + L-Proline + tRNA(Pro) <=> AMP + Diphosphate + L-Prolyl-tRNA(Pro) (R03661, EC 6.1.1.15). Catalysed by prolyl-tRNA synthetase: ETEC_0190.
  L-Serine => L-Seryl-tRNA(Ser). ATP + L-Serine + tRNA(Ser) <=> AMP + Diphosphate + L-Seryl-tRNA(Ser) (R03662, EC 6.1.1.11). Catalysed by seryl-tRNA synthetase: ETEC_0961.
  L-Threonine => L-Threonyl-tRNA(Thr). ATP + L-Threonine + tRNA(Thr) <=> AMP + Diphosphate + L-Threonyl-tRNA(Thr) (R03663, EC 6.1.1.3). Catalysed by threonyl-tRNA synthetase: ETEC_1751.
  L-Tryptophan => L-Tryptophanyl-tRNA(Trp). ATP + L-Tryptophan + tRNA(Trp) <=> AMP + Diphosphate + L-Tryptophanyl-tRNA(Trp) (R03664, EC 6.1.1.2). Catalysed by tryptophanyl-tRNA synthetase: ETEC_3634.
  L-Valine => L-Valyl-tRNA(Val). ATP + L-Valine + tRNA(Val) <=> AMP + Diphosphate + L-Valyl-tRNA(Val) (R03665, EC 6.1.1.9). Catalysed by valyl-tRNA synthetase: ETEC_4604.
  L-Aspartate => L-Aspartyl-tRNA(Asp). tRNA(Asp) + L-Aspartate + ATP <=> L-Aspartyl-tRNA(Asp) + Diphosphate + AMP (R05577, EC 6.1.1.12). Catalysed by aspartyl-tRNA synthetase: ETEC_1899.
  L-Glutamate => L-Glutamyl-tRNA(Glu). tRNA(Glu) + L-Glutamate + ATP <=> L-Glutamyl-tRNA(Glu) + Diphosphate + AMP (R05578, EC 6.1.1.17). Catalysed by glutamyl-tRNA synthetase: ETEC_2516.
  L-Serine => L-Seryl-tRNA(Sec). ATP + L-Serine + tRNA(Sec) <=> AMP + Diphosphate + L-Seryl-tRNA(Sec) (R08218, EC 6.1.1.11). Catalysed by seryl-tRNA synthetase: ETEC_0961.
  L-Seryl-tRNA(Sec) => L-Selenocysteinyl-tRNA(Sec). L-Seryl-tRNA(Sec) + Selenophosphoric acid <=> L-Selenocysteinyl-tRNA(Sec) + Orthophosphate (R08219, EC 2.9.1.1). Catalysed by L-seryl-tRNA(Ser) seleniumtransferase: ETEC_3835.

[Other genes on the map]
  tRNA-Ala-1: tRNA-Ala [K14218]
  tRNA-Ala-5: tRNA-Ala [K14218]
  tRNA-Ala-4: tRNA-Ala [K14218]
  tRNA-Ala-2: tRNA-Ala [K14218]
  tRNA-Ala-3: tRNA-Ala [K14218]
  tRNA-Arg-5: tRNA-Arg [K14219]
  tRNA-Arg-7: tRNA-Arg [K14219]
  tRNA-Arg-4: tRNA-Arg [K14219]
  tRNA-Arg-6: tRNA-Arg [K14219]
  tRNA-Arg-8: tRNA-Arg [K14219]
  tRNA-Arg-1: tRNA-Arg [K14219]
  tRNA-Arg-2: tRNA-Arg [K14219]
  tRNA-Arg-3: tRNA-Arg [K14219]
  tRNA-Asn-1: tRNA-Asn [K14220]
  tRNA-Asn-3: tRNA-Asn [K14220]
  tRNA-Asn-4: tRNA-Asn [K14220]
  tRNA-Asn-2: tRNA-Asn [K14220]
  tRNA-Asp-2: tRNA-Asp [K14221]
  tRNA-Asp-3: tRNA-Asp [K14221]
  tRNA-Asp-1: tRNA-Asp [K14221]
  tRNA-Cys: tRNA-Cys [K14222]
  tRNA-Gln-1: tRNA-Gln [K14223]
  tRNA-Gln-2: tRNA-Gln [K14223]
  tRNA-Gln-3: tRNA-Gln [K14223]
  tRNA-Gln-4: tRNA-Gln [K14223]
  tRNA-Glu-1: tRNA-Glu [K14224]
  tRNA-Glu-2: tRNA-Glu [K14224]
  tRNA-Glu-4: tRNA-Glu [K14224]
  tRNA-Glu-3: tRNA-Glu [K14224]
  tRNA-Gly-1: tRNA-Gly [K14225]
  tRNA-Gly-5: tRNA-Gly [K14225]
  tRNA-Gly-6: tRNA-Gly [K14225]
  tRNA-Gly-4: tRNA-Gly [K14225]
  tRNA-Gly-2: tRNA-Gly [K14225]
  tRNA-Gly-3: tRNA-Gly [K14225]
  tRNA-His: tRNA-His [K14226]
  tRNA-Ile-1: tRNA-Ile [K14227]
  tRNA-Ile-2: tRNA-Ile [K14227]
  tRNA-Ile-3: tRNA-Ile [K14227]
  tRNA-Leu-1: tRNA-Leu [K14228]
  tRNA-Leu-2: tRNA-Leu [K14228]
  tRNA-Leu-3: tRNA-Leu [K14228]
  tRNA-Leu-4: tRNA-Leu [K14228]
  tRNA-Leu-7: tRNA-Leu [K14228]
  tRNA-Leu-8: tRNA-Leu [K14228]
  tRNA-Leu-6: tRNA-Leu [K14228]
  tRNA-Leu-5: tRNA-Leu [K14228]
  tRNA-Lys-1: tRNA-Lys [K14229]
  tRNA-Lys-6: tRNA-Lys [K14229]
  tRNA-Lys-5: tRNA-Lys [K14229]
  tRNA-Lys-2: tRNA-Lys [K14229]
  tRNA-Lys-3: tRNA-Lys [K14229]
  tRNA-Lys-4: tRNA-Lys [K14229]
  tRNA-Met-1: tRNA-Met [K14230]
  tRNA-Met-2: tRNA-Met [K14230]
  tRNA-Met-3: tRNA-Met [K14230]
  tRNA-Met-5: tRNA-Met [K14230]
  tRNA-Met-7: tRNA-Met [K14230]
  tRNA-Met-9: tRNA-Met [K14230]
  tRNA-Met-6: tRNA-Met [K14230]
  tRNA-Met-4: tRNA-Met [K14230]
  tRNA-Met-8: tRNA-Met [K14230]
  tRNA-Phe-1: tRNA-Phe [K14231]
  tRNA-Phe-2: tRNA-Phe [K14231]
  tRNA-Pro-1: tRNA-Pro [K14232]
  tRNA-Pro-2: tRNA-Pro [K14232]
  tRNA-Pro-3: tRNA-Pro [K14232]
  tRNA-Ser-5: tRNA-Ser [K14233]
  tRNA-Ser-1: tRNA-Ser [K14233]
  tRNA-Ser-3: tRNA-Ser [K14233]
  tRNA-Ser-2: tRNA-Ser [K14233]
  tRNA-Ser-4: tRNA-Ser [K14233]
  tRNA-Thr-1: tRNA-Thr [K14234]
  tRNA-Thr-2: tRNA-Thr [K14234]
  tRNA-Thr-3: tRNA-Thr [K14234]
  tRNA-Thr-4: tRNA-Thr [K14234]
  tRNA-Trp: tRNA-Trp [K14235]
  tRNA-Tyr-1: tRNA-Tyr [K14236]
  tRNA-Tyr-2: tRNA-Tyr [K14236]
  tRNA-Tyr-3: tRNA-Tyr [K14236]
  tRNA-Tyr-4: tRNA-Tyr [K14236]
  tRNA-Val-3: tRNA-Val [K14237]
  tRNA-Val-1: tRNA-Val [K14237]
  tRNA-Val-6: tRNA-Val [K14237]
  tRNA-Val-5: tRNA-Val [K14237]
  tRNA-Val-7: tRNA-Val [K14237]
  tRNA-Val-2: tRNA-Val [K14237]
  tRNA-Val-4: tRNA-Val [K14237]
  tRNA-Sec: tRNA-Sec [K14238]

[Compounds on the reference map, across all species]
L-Glutamate; Glycine; L-Alanine; L-Lysine; L-Aspartate; L-Arginine; L-Glutamine; L-Serine; L-Methionine; L-Tryptophan; L-Phenylalanine; L-Tyrosine; L-Cysteine; Tetrahydrofolate; L-Leucine; L-Histidine; L-Proline; L-Asparagine; L-Valine; L-Threonine; 10-Formyltetrahydrofolate; L-Isoleucine; L-Alanyl-tRNA; O-Phospho-L-serine; L-Lysyl-tRNA; L-Leucyl-tRNA; L-Arginyl-tRNA(Arg); Glutaminyl-tRNA; Glycyl-tRNA(Gly); L-Methionyl-tRNA; L-Seryl-tRNA(Ser); L-Valyl-tRNA(Val); L-Prolyl-tRNA(Pro); L-Tyrosyl-tRNA(Tyr); L-Aspartyl-tRNA(Asp); L-Glutamyl-tRNA(Glu); L-Histidyl-tRNA(His); L-Threonyl-tRNA(Thr); L-Cysteinyl-tRNA(Cys); L-Isoleucyl-tRNA(Ile); N-Formylmethionyl-tRNA; L-Asparaginyl-tRNA(Asn); L-Phenylalanyl-tRNA(Phe); L-Tryptophanyl-tRNA(Trp); L-Glutamyl-tRNA(Gln); L-Aspartyl-tRNA(Asn); L-Seryl-tRNA(Sec); L-Selenocysteinyl-tRNA(Sec); L-Pyrrolysine; O-Phosphoseryl-tRNA(Sec); O-Phosphoseryl-tRNA(Cys); L-Pyrrolysyl-tRNA(Pyl)

[Related pathways]
  Alanine, aspartate and glutamate metabolism; Glycine, serine and threonine metabolism; Cysteine and methionine metabolism; Valine, leucine and isoleucine biosynthesis; Lysine biosynthesis; Arginine and proline metabolism; Histidine metabolism; Tryptophan metabolism; Phenylalanine, tyrosine and tryptophan biosynthesis
